# Nucleotide excision repair - Mycobacterium sp. EPa45
KEGG pathway mye03420
Organism: Mycobacterium sp. EPa45 (Prokaryotes > Bacteria > Actinomycetota > Mycobacterium)
Genes are placed on KEGG's reference pathway by orthology. The organism may not use every step.
Class: Genetic Information Processing > Replication and repair

Genes
AB431_23560: transcription-repair coupling factor [K03723; EC 5.6.2.4]
AB431_18005: excinuclease ABC subunit A [K03701]
AB431_28915: ABC transporter [K03701]
AB431_18080: excinuclease ABC subunit B [K03702]
AB431_13370: excinuclease ABC subunit C [K03703]
AB431_24105: ATP-dependent DNA helicase PcrA [K03657; EC 5.6.2.4]
AB431_08325: ATP-dependent DNA helicase [K03657; EC 5.6.2.4]
AB431_08350: ATP-dependent DNA helicase [K03657; EC 5.6.2.4]
AB431_18120: DNA polymerase I [K02335; EC 2.7.7.7]
AB431_10250: NAD-dependent DNA ligase LigA [K01972; EC 6.5.1.2]
AB431_24700: helicase [K10843; EC 5.6.2.4]
